AGORA2 Oligella urethralis DNF00040: Peptide metabolism
Organism: Oligella urethralis DNF00040
18 reactions and 3 genes.
Reactions are grouped by the subsystem they have in other AGORA2 strains.

1. Hydrolysis of L-alanyl-L-aspartate, EC 3.4.11.23
   L-alanyl-L-aspartate + Water <=> L-alanine + L-aspartate  (cytoplasm)
   Genes: HMPREF2130_RS07925 or HMPREF2130_RS05710 or HMPREF2130_RS04235

2. Hydrolysis of L-alanyl-L-glutamine, EC 3.4.11.23
   L-alanyl-L-glutamine + Water <=> L-alanine + L-glutamine  (cytoplasm)
   Genes: HMPREF2130_RS07925 or HMPREF2130_RS05710 or HMPREF2130_RS04235

3. Hydrolysis of L-alanyl-L-glutamate, EC 3.4.11.23
   L-alanyl-L-glutamate + Water <=> L-alanine + L-glutamate  (cytoplasm)
   Genes: HMPREF2130_RS07925 or HMPREF2130_RS05710 or HMPREF2130_RS04235

4. Hydrolysis of L-alanylglycine, EC 3.4.11.23
   L-alanylglycine + Water <=> L-alanine + Glycine  (cytoplasm)
   Genes: HMPREF2130_RS07925 or HMPREF2130_RS05710 or HMPREF2130_RS04235

5. Hydrolysis of L-alanyl-L-histidine, EC 3.4.11.23
   L-alanyl-L-histidine + Water <=> L-alanine + L-histidine  (cytoplasm)
   Genes: HMPREF2130_RS07925 or HMPREF2130_RS05710 or HMPREF2130_RS04235

6. Hydrolysis of L-alanyl-L-leucine, EC 3.4.11.23
   L-alanyl-L-leucine + Water <=> L-alanine + L-leucine  (cytoplasm)
   Genes: HMPREF2130_RS07925 or HMPREF2130_RS05710 or HMPREF2130_RS04235

7. Hydrolysis of L-alanyl-L-threonine, EC 3.4.11.23
   L-alanyl-L-threonine + Water <=> L-alanine + L-threonine  (cytoplasm)
   Genes: HMPREF2130_RS07925 or HMPREF2130_RS05710 or HMPREF2130_RS04235

8. Hydrolysis of L-methionyl-L-alanine, EC 3.4.11.23
   Water + L-methionyl-L-alanine <=> L-alanine + L-methionine  (cytoplasm)
   Genes: HMPREF2130_RS07925 or HMPREF2130_RS05710 or HMPREF2130_RS04235

9. Hydrolysis of Glycyl-L-methionine, EC 3.4.11.23
   Glycyl-L-methionine + Water <=> Glycine + L-methionine  (cytoplasm)
   Genes: HMPREF2130_RS07925 or HMPREF2130_RS05710 or HMPREF2130_RS04235

10. Hydrolysis of Glycyl-L-asparagine, EC 3.4.11.23
   Glycyl-L-asparagine + Water <=> L-asparagine + Glycine  (cytoplasm)
   Genes: HMPREF2130_RS07925 or HMPREF2130_RS05710 or HMPREF2130_RS04235

11. Hydrolysis of Glycyl-L-aspartate, EC 3.4.11.23
   Glycyl-L-aspartate + Water <=> L-aspartate + Glycine  (cytoplasm)
   Genes: HMPREF2130_RS07925 or HMPREF2130_RS05710 or HMPREF2130_RS04235

12. Hydrolysis of Glycyl-L-glutamine, EC 3.4.11.23
   Glycyl-L-glutamine + Water <=> L-glutamine + Glycine  (cytoplasm)
   Genes: HMPREF2130_RS07925 or HMPREF2130_RS05710 or HMPREF2130_RS04235

13. Hydrolysis of Glycyl-L-glutamate, EC 3.4.11.23
   Glycyl-L-glutamate + Water <=> L-glutamate + Glycine  (cytoplasm)
   Genes: HMPREF2130_RS07925 or HMPREF2130_RS05710 or HMPREF2130_RS04235

14. Hydrolysis of Glycylleucine, EC 3.4.11.2
   Glycylleucine + Water <=> Glycine + L-leucine  (cytoplasm)
   Genes: HMPREF2130_RS07925 or HMPREF2130_RS05710 or HMPREF2130_RS04235

15. Hydrolysis of Glycylphenylalanine, EC 3.4.11.2
   Glycylphenylalanine + Water <=> Glycine + L-phenylalanine  (cytoplasm)
   Genes: HMPREF2130_RS07925 or HMPREF2130_RS05710 or HMPREF2130_RS04235

16. Hydrolysis of Prolylglycine, EC 3.4.13.18
   Glycylproline + Water <=> Glycine + L-proline  (cytoplasm)
   Genes: HMPREF2130_RS07925 or HMPREF2130_RS05710 or HMPREF2130_RS04235

17. Hydrolysis of Glycyl-L-tyrosine, EC 3.4.11.23
   Glycyl-L-tyrosine + Water <=> Glycine + L-tyrosine  (cytoplasm)
   Genes: HMPREF2130_RS07925 or HMPREF2130_RS05710 or HMPREF2130_RS04235

18. Gly-Cys aminopeptidase
   Gly-Cys + Water => L-cysteine + Glycine  (cytoplasm)
   Genes: HMPREF2130_RS07925 or HMPREF2130_RS05710 or HMPREF2130_RS04235